A KEGG organism pathway
Organism: Sinorhizobium americanum (Prokaryotes > Bacteria > Alphaproteobacteria > Sinorhizobium)
Derived from the reference map by orthology, which does not show that the pathway is active here.

Reaction sequence 1
(1) Nitrate => Nitrite. Nitrite + Acceptor + H2O <=> Nitrate + Reduced acceptor (R00798, EC 1.7.99.-). Catalysed by assimilatory nitrate reductase catalytic subunit: nasA (SAMCFNEI73_pC0728); nitrate reductase (cytochrome): napA (SAMCFNEI73_Ch1329); nitrate reductase (cytochrome), electron transfer subunit: napB (SAMCFNEI73_Ch1330).
(2) Nitrite => Ammonia. Ammonia + 3 NAD+ + 2 H2O <=> Nitrite + 3 NADH + 3 H+ (R00787, EC 1.7.1.4). Catalysed by nitrite reductase [NAD(P)H] small subunit: nirD (SAMCFNEI73_pC0729); nitrite reductase [NAD(P)H] large subunit: nasD (SAMCFNEI73_pC0730). Alternatively: Ammonia + 3 NADP+ + 2 H2O <=> Nitrite + 3 NADPH + 3 H+ (R00789, EC 1.7.1.4). Catalysed by nitrite reductase [NAD(P)H] small subunit: nirD; nitrite reductase [NAD(P)H] large subunit: nasD.

Reaction sequence 2 (genes listed for only part of it)
(1) Nitrate => Nitrite. Reaction R00798 (nasA, napA, napB), as in step 1 of reaction sequence 1.
Alternative to step 1: Nitrate => Nitrite. 2 Ferrocytochrome + Nitrate <=> 2 Ferricytochrome + Nitrite + H2O (R03071, EC 1.9.6.1). Catalysed by nitrate reductase (cytochrome): napA.
(2) Nitrite => Nitric oxide. Nitric oxide + H2O + Ferricytochrome c <=> Nitrite + Ferrocytochrome c + H+ (R00783, EC 1.7.2.1). Catalysed by nitrite reductase (NO-forming): nirK (SAMCFNEI73_Ch1322). Alternatively: Nitric oxide + H2O + Oxidized azurin <=> Nitrite + Reduced azurin + H+ (R00785, EC 1.7.2.1). Catalysed by nitrite reductase (NO-forming): nirK.
(3) Nitric oxide => Nitrous oxide. 2 Nitric oxide + 2 Ferrocytochrome c + 2 H+ <=> Nitrous oxide + 2 Ferricytochrome c + H2O (R00294, EC 1.7.2.5). Catalysed by nitric oxide reductase subunit C: norC (SAMCFNEI73_Ch1304); nitric oxide reductase subunit B: norB (SAMCFNEI73_Ch1305).
(4) Nitrous oxide => Nitrogen. Reaction R02804. No gene is listed for this step.

Further reactions
Nitrogen => Ammonia. 16 ATP + Nitrogen + 8 Reduced ferredoxin + 8 H+ + 16 H2O <=> 16 Orthophosphate + 16 ADP + 8 Oxidized ferredoxin + 2 Ammonia + Hydrogen (R05185, EC 1.18.6.1). Catalysed by nitrogenase molybdenum-iron protein alpha chain: nifD (SAMCFNEI73_pB0138); nitrogenase iron protein NifH: nifH (SAMCFNEI73_pB0137); nitrogenase molybdenum-iron protein beta chain: nifK (SAMCFNEI73_pB0139).

Name of this pathway: Nitrogen cycle - Sinorhizobium americanum
KEGG pathway same01310
Class: Pathway map

Modules complete in this genome
Assimilatory nitrate reduction, nitrate => ammonia (M00531)
Nitrogen fixation, nitrogen => ammonia (M00175)
